# Limonene and pinene degradation - Mesorhizobium sp. AR10
KEGG pathway mesu00903
Organism: Mesorhizobium sp. AR10 (Prokaryotes > Bacteria > Alphaproteobacteria > Mesorhizobium)
The steps and any description are KEGG's general ones. This genome's genes are matched to them by orthology.
Only part of this genome's gene assignments is listed here.
Class: Metabolism > Metabolism of terpenoids and polyketides

Reactions
Perillyl aldehyde => Perillic acid. Perillyl aldehyde + H2O + NAD+ <=> Perillic acid + NADH + H+ (R06366, EC 1.2.1.3). Catalysed by aldehyde dehydrogenase (NAD+): LHFGNBLO_000650.
